ecModel_batch (SysBioChalmers/EnzymeConstrained_humanModels): Isolated (part 1 of 2)
Organism: Homo sapiens
358 reactions and 353 genes.

1. (arm) (arm_HMR_8643)
   cocaine + H2O -> pmet_HMR_8643  (cytosol)
   Genes: CES3 or CES2

2. (No1) (HMR_8643No1)
   pmet_HMR_8643 [cytosol] + 4.2669e-07 prot_Q6UWW8 [extracellular] -> benzoate [cytosol] + ecgonine-methyl ester [cytosol] + H+ [cytosol]
   Genes: CES3

3. (No2) (HMR_8643No2)
   pmet_HMR_8643 [cytosol] + 1.1958e-07 prot_O00748 [extracellular] -> benzoate [cytosol] + ecgonine-methyl ester [cytosol] + H+ [cytosol]
   Genes: CES2

4. (No1) (HMR_8645No1)
   cocaine [endoplasmic reticulum] + H2O [endoplasmic reticulum] + 1.1958e-07 prot_O00748 [extracellular] -> benzoate [endoplasmic reticulum] + ecgonine-methyl ester [endoplasmic reticulum] + H+ [endoplasmic reticulum]
   Genes: CES2

5. (arm) (arm_HMR_9474)
   hippurate + SAM -> pmet_HMR_9474  (cytosol)
   Genes: COMT or LRRC51

6. (No1) (HMR_9474No1)
   0.00028058 prot_P21964 [extracellular] + pmet_HMR_9474 [cytosol] -> H+ [cytosol] + O-methylhippurate [cytosol] + SAH [cytosol]
   Genes: COMT

7. (No2) (HMR_9474No2)
   0.00028058 prot_Q8WZ04 [extracellular] + pmet_HMR_9474 [cytosol] -> H+ [cytosol] + O-methylhippurate [cytosol] + SAH [cytosol]
   Genes: LRRC51

8. (arm) (arm_HMR_9571)
   gamma-glutamyl-beta-cyanoalanine + H2O -> pmet_HMR_9571  (extracellular)
   Genes: GGT1 or GGT7

9. (No1) (HMR_9571No1)
   2.4155e-07 prot_P19440 + pmet_HMR_9571 -> glutamate + H+ + L-3-cyanoalanine  (extracellular)
   Genes: GGT1

10. (arm) (arm_HMR_9572)
   glutamate + 2 H+ + L-3-cyanoalanine -> pmet_HMR_9572  (extracellular)
   Genes: GGT1 or GGT7

11. (No1) (HMR_9572No1)
   2.4155e-07 prot_P19440 + pmet_HMR_9572 -> CO2 + gamma-glutamyl-3-aminopropiononitrile + H2O  (extracellular)
   Genes: GGT1

12. (No2) (HMR_9572No2)
   2.4155e-07 prot_Q9UJ14 + pmet_HMR_9572 -> CO2 + gamma-glutamyl-3-aminopropiononitrile + H2O  (extracellular)
   Genes: GGT7

13. (No2) (HMR_9571No2)
   2.4155e-07 prot_Q9UJ14 + pmet_HMR_9571 -> glutamate + H+ + L-3-cyanoalanine  (extracellular)
   Genes: GGT7

14. HMR_9489, EC 3.1.3.17
   [phosphorylase A] + 4 H2O -> 2 [phosphorylase B] + 4 H+ + 4 Pi  (cytosol)

15. (arm) (arm_HMR_9488)
   2 [phosphorylase B] + 4 ATP -> pmet_HMR_9488  (cytosol)
   Genes: (PHKA1 and PHKB and PHKG1) or PHKA2 or CALM2 or PHKG2 or CALM3 or CALM1

16. (No1) (HMR_9488No1)
   pmet_HMR_9488 [cytosol] + 1.1455e-05 prot_P46020 [extracellular] + 1.1455e-05 prot_Q16816 [extracellular] + 1.1455e-05 prot_Q93100 [extracellular] -> [phosphorylase A] [cytosol] + 4 ADP [cytosol]
   Genes: PHKA1 and PHKB and PHKG1

17. (No2) (HMR_9488No2)
   pmet_HMR_9488 [cytosol] + 1.1455e-05 prot_P46019 [extracellular] -> [phosphorylase A] [cytosol] + 4 ADP [cytosol]
   Genes: PHKA2

18. (No3) (HMR_9488No3)
   pmet_HMR_9488 [cytosol] + 1.1455e-05 prot_P0DP24 [extracellular] -> [phosphorylase A] [cytosol] + 4 ADP [cytosol]
   Genes: CALM2

19. (No4) (HMR_9488No4)
   pmet_HMR_9488 [cytosol] + 1.1455e-05 prot_P15735 [extracellular] -> [phosphorylase A] [cytosol] + 4 ADP [cytosol]
   Genes: PHKG2

20. (No5) (HMR_9488No5)
   pmet_HMR_9488 [cytosol] + 1.1455e-05 prot_P0DP25 [extracellular] -> [phosphorylase A] [cytosol] + 4 ADP [cytosol]
   Genes: CALM3

21. (No6) (HMR_9488No6)
   pmet_HMR_9488 [cytosol] + 1.1455e-05 prot_P0DP23 [extracellular] -> [phosphorylase A] [cytosol] + 4 ADP [cytosol]
   Genes: CALM1

22. (arm) (arm_HMR_9516)
   [pyruvate dehydrogenase (acetyl transferring)]-phosphate + H2O -> pmet_HMR_9516  (cytosol)
   Genes: PDP1 or PDP2

23. (No1) (HMR_9516No1)
   pmet_HMR_9516 [cytosol] + 4.8309e-05 prot_Q9P0J1 [extracellular] -> [pyruvate dehydrogenase (acetyl transferring)] [cytosol] + Pi [cytosol]
   Genes: PDP1

24. (arm) (arm_HMR_9517)
   [pyruvate dehydrogenase (acetyl transferring)] + ATP -> pmet_HMR_9517  (cytosol)
   Genes: PDK2 or PDK3 or PDK1

25. (No1) (HMR_9517No1)
   pmet_HMR_9517 [cytosol] + 8.8183e-05 prot_Q15119 [extracellular] -> [pyruvate dehydrogenase (acetyl transferring)]-phosphate [cytosol] + ADP [cytosol] + H+ [cytosol]
   Genes: PDK2

26. (No2) (HMR_9517No2)
   pmet_HMR_9517 [cytosol] + 8.8183e-05 prot_Q15120 [extracellular] -> [pyruvate dehydrogenase (acetyl transferring)]-phosphate [cytosol] + ADP [cytosol] + H+ [cytosol]
   Genes: PDK3

27. (No3) (HMR_9517No3)
   pmet_HMR_9517 [cytosol] + 8.8183e-05 prot_Q15118 [extracellular] -> [pyruvate dehydrogenase (acetyl transferring)]-phosphate [cytosol] + ADP [cytosol] + H+ [cytosol]
   Genes: PDK1

28. (No2) (HMR_9516No2)
   pmet_HMR_9516 [cytosol] + 4.8309e-05 prot_Q9P2J9 [extracellular] -> [pyruvate dehydrogenase (acetyl transferring)] [cytosol] + Pi [cytosol]
   Genes: PDP2

29. (No1) (HMR_9801No1)
   GTP [cytosol] + L-hydroxylysine [cytosol] + 0.00019984 prot_A2RU49 [extracellular] -> GDP [cytosol] + 5-Phosphonooxy-L-lysine [cytosol]
   Genes: HYKK

30. (No1) (HMR_9807No1)
   H2O [cytosol] + 5-Phosphonooxy-L-lysine [cytosol] + 0.0086806 prot_Q8IUZ5 [extracellular] -> 2-aminoadipate 6-semialdehyde [cytosol] + H+ [cytosol] + NH3 [cytosol] + Pi [cytosol]
   Genes: PHYKPL

31. (reversible) (No1) (HMR_9801_REVNo1)
   GDP [cytosol] + 5-Phosphonooxy-L-lysine [cytosol] + 2.5253e-06 prot_A2RU49 [extracellular] -> GTP [cytosol] + L-hydroxylysine [cytosol]
   Genes: HYKK

32. (arm) (arm_HMR_9577)
   [protein] + ATP -> pmet_HMR_9577  (cytosol)
   Genes: (TGFBR1 and TGFBR2) or (IKBKB and CHUK) or (CSNK2A2 and CSNK2A1) or (CDK8 and CDK19) or (RAF1 and BRAF) or PRKAR2B or MAP3K14 or MAP3K9 or CDKL3 or MARK4 or CDK11A or DYRK4 or MAP4K3 or MAP4K5 or CLK1 or PRKCH or VRK2 or MAP2K3 or TRIO or MAPK9 or EIF2AK2 or RIOK2 or CDK17 or WNK1 or HIPK2 or PKN2 or MAP2K4 or SLK or PRKCQ or CDK13 or PRKCZ or ROCK1 or MAST4 or MAPK6 or CSNK2A2 or MAP4K4 or PRKACA or MARK2 or STK10 or MAP3K13 or MARK3 or MAP2K7 or ARAF or MKNK1 or MOK or STK17B or MAP3K4 or MAST2 or EIF2AK1 or NLK or AURKA or MAPKAPK5 or MAP3K20 or MAP3K1 or SRPK1 or CDC7 or MAST3 or MKNK2 or MAPK1 or CDKL1 or VRK1 or RPS6KA5 or SGK2 or STK4 or CSNK2A1 or RIOK3 or PIM2 or CDK16 or STK24 or MAPK3 or SGK3 or RIPK2 or STK3 or MAP4K1 or DMPK or VRK3 or DYRK1B or AKT2 or PRKD2 or MAST1 or CDK6 or LIMK1 or TESK1 or MAPK8 or BMPR1A or MAP3K8 or RPS6KB1 or PRKAR1A or HIPK3 or CAMKK2 or MAK or MAPK14 or STK38 or CILK1 or PRP4K or TTK or CERT1 or CLK4 or CSNK1A1 or PRKAR2A or NEK11 or MAPKAPK3 or ACVR2B or NEK4 or ACVR1 or STK16 or PASK or STK25 or PRKD3 or AAK1 or AKT3 or NEK2 or RPS6KA1 or STK11 or SGK1 or NEK9 or MASTL or ACVR2A or CIT or PKN1 or CDK2 or ACVR1C or RIOK1 or GTF2F1 or STK35 or WNK4 or MAP2K2 or DYRK2 or PKMYT1 or EIF2AK4 or PRKCSH or PAK4 or MAP3K10 or LATS1 or PRKAB2 or PRKAA1 or DSTYK or CSNK1G2 or CDK7 or IRAK2 or ROCK2 or STK26 or TAOK3 or SRPK2 or MAP3K7 or CDK4 or ACVR1B or NEK3 or RPS6KC1 or CDK9 or PIM1 or RIPK1 or NEK1 or MAP2K5 or BMP2K or MAP3K12 or TSSK4 or ULK3 or PDPK1 or MINK1 or CSNK1D or AKT1 or PLK4 or MAP3K6 or PRKACB or DYRK3 or MAP3K21 or CDC42BPA or CAMK2D or PLK2 or MYLK4 or TLK2 or CASK or TAF1 or CAMK2G or PAK1 or ATM or CHEK1 or TAOK2 or LATS2 or CSNK1G3 or NEK7 or UHMK1 or CAMK4 or PRKCA or LRRK1 or TNIK or CDK20 or MAPK13 or BUB1B or SMG1 or DYRK1A or PINK1 or PSKH1 or BRSK1 or TAOK1 or SIK3 or NEK8 or RPS6KA4 or TSSK3 or MAPKAPK2 or HIPK1 or STK36 or PRKCI or SNRK or PRKCD or STK17A or CDK5 or FASTK or MELK or STK32C or ILK or WEE1 or MAPK7 or PLK1 or CDK12 or DAPK3 or ULK4 or MAP4K2 or PBK or MLKL or MAP2K1 or CSNK1G1 or BUB1 or MAP3K2 or SIK2 or CDK1 or PRKCE or EIF2AK3 or TP53RK or OXSR1 or MAP3K11 or PLK3 or ATR or RPS6KB2 or CLK2 or ULK1 or RPS6KA3 or TSSK6 or ERN1 or GAK or AURKB or CLK3 or PAK2 or LIMK2 or CAMK1D or TBK1 or CHEK2 or PRKX or IRAK1 or CDK10 or MAPK11 or MAPK12 or PRKAR1B or PIK3R4 or MAP3K5 or IRAK4 or PIM3 or TLK1 or STK39 or CDC42BPB or MAP3K3 or BMPR2 or WHR1 or CSNK2B or STK38L or CSNK1E or CDK11B or CDK3 or PRKDC or IKBKE

33. (No1) (HMR_9577No1)
   pmet_HMR_9577 [cytosol] + 2.8058e-05 prot_P36897 [extracellular] + 2.8058e-05 prot_P37173 [extracellular] -> ADP [cytosol] + phosphoprotein [cytosol]
   Genes: TGFBR1 and TGFBR2

34. (arm) (arm_HMR_9578)
   H2O + phosphoprotein -> pmet_HMR_9578  (cytosol)
   Genes: (PPP3CA and PPP3R1) or (PPP2R1A and PPP2CA) or (PPP2CB and PPP2R1A and PPP2R2A) or PPP5C or PHLPP2 or CTDP1 or PPP2R2C or DUSP12 or PHLPP1 or SSH1 or PPM1F or CDKN3 or PPM1A or PPP3CB or DUSP3 or PTPMT1 or DUSP16 or EPM2A or DUSP22 or PPM1G or PPP6C or DUSP1 or DUSP4 or PPP3CC or RPAP2 or STYXL1 or ILKAP or PPP2R1B or PPM1B or DUSP5 or DUSP6 or SSH2 or DUSP10 or DUSP11 or CTDSP1 or PPP4C or PPP2R2B or DUSP23 or SSU72 or PPM1K or DUSP7 or PPM1M or UBLCP1 or DUSP18 or ENSG00000167393 or PPM1D or PPP1CA or SSH3 or CTDSP2 or PPP1R2 or PPP1CC or DUSP28 or PPP1CB or PGAM5 or DUSP14

35. (No1) (HMR_9578No1)
   pmet_HMR_9578 [cytosol] + 1.634e-06 prot_P63098 [extracellular] + 1.634e-06 prot_Q08209 [extracellular] -> [protein] [cytosol] + H+ [cytosol] + Pi [cytosol]
   Genes: PPP3CA and PPP3R1

36. (No2) (HMR_9578No2)
   pmet_HMR_9578 [cytosol] + 1.634e-06 prot_P30153 [extracellular] + 1.634e-06 prot_P67775 [extracellular] -> [protein] [cytosol] + H+ [cytosol] + Pi [cytosol]
   Genes: PPP2R1A and PPP2CA

37. (No3) (HMR_9578No3)
   pmet_HMR_9578 [cytosol] + 1.634e-06 prot_P30153 [extracellular] + 1.634e-06 prot_P62714 [extracellular] + 1.634e-06 prot_P63151 [extracellular] -> [protein] [cytosol] + H+ [cytosol] + Pi [cytosol]
   Genes: PPP2CB and PPP2R1A and PPP2R2A

38. (No4) (HMR_9578No4)
   pmet_HMR_9578 [cytosol] + 1.634e-06 prot_P53041 [extracellular] -> [protein] [cytosol] + H+ [cytosol] + Pi [cytosol]
   Genes: PPP5C

39. (No5) (HMR_9578No5)
   pmet_HMR_9578 [cytosol] + 1.634e-06 prot_Q6ZVD8 [extracellular] -> [protein] [cytosol] + H+ [cytosol] + Pi [cytosol]
   Genes: PHLPP2

40. (No6) (HMR_9578No6)
   pmet_HMR_9578 [cytosol] + 1.634e-06 prot_Q9Y5B0 [extracellular] -> [protein] [cytosol] + H+ [cytosol] + Pi [cytosol]
   Genes: CTDP1

41. (No7) (HMR_9578No7)
   pmet_HMR_9578 [cytosol] + 2.8607e-07 prot_Q9Y2T4 [extracellular] -> [protein] [cytosol] + H+ [cytosol] + Pi [cytosol]
   Genes: PPP2R2C

42. (No8) (HMR_9578No8)
   1.0767e-06 prot_Q9UNI6 [extracellular] + pmet_HMR_9578 [cytosol] -> [protein] [cytosol] + H+ [cytosol] + Pi [cytosol]
   Genes: DUSP12

43. (No9) (HMR_9578No9)
   pmet_HMR_9578 [cytosol] + 1.634e-06 prot_O60346 [extracellular] -> [protein] [cytosol] + H+ [cytosol] + Pi [cytosol]
   Genes: PHLPP1

44. (No10) (HMR_9578No10)
   1.0767e-06 prot_Q8WYL5 [extracellular] + pmet_HMR_9578 [cytosol] -> [protein] [cytosol] + H+ [cytosol] + Pi [cytosol]
   Genes: SSH1

45. (No11) (HMR_9578No11)
   pmet_HMR_9578 [cytosol] + 1.634e-06 prot_P49593 [extracellular] -> [protein] [cytosol] + H+ [cytosol] + Pi [cytosol]
   Genes: PPM1F

46. (No12) (HMR_9578No12)
   1.0767e-06 prot_Q16667 [extracellular] + pmet_HMR_9578 [cytosol] -> [protein] [cytosol] + H+ [cytosol] + Pi [cytosol]
   Genes: CDKN3

47. (No13) (HMR_9578No13)
   pmet_HMR_9578 [cytosol] + 1.634e-06 prot_P35813 [extracellular] -> [protein] [cytosol] + H+ [cytosol] + Pi [cytosol]
   Genes: PPM1A

48. (No14) (HMR_9578No14)
   pmet_HMR_9578 [cytosol] + 1.634e-06 prot_P16298 [extracellular] -> [protein] [cytosol] + H+ [cytosol] + Pi [cytosol]
   Genes: PPP3CB

49. (No15) (HMR_9578No15)
   1.0767e-06 prot_P51452 [extracellular] + pmet_HMR_9578 [cytosol] -> [protein] [cytosol] + H+ [cytosol] + Pi [cytosol]
   Genes: DUSP3

50. (No16) (HMR_9578No16)
   1.0767e-06 prot_Q8WUK0 [extracellular] + pmet_HMR_9578 [cytosol] -> [protein] [cytosol] + H+ [cytosol] + Pi [cytosol]
   Genes: PTPMT1

51. (No17) (HMR_9578No17)
   1.0767e-06 prot_Q9BY84 [extracellular] + pmet_HMR_9578 [cytosol] -> [protein] [cytosol] + H+ [cytosol] + Pi [cytosol]
   Genes: DUSP16

52. (No18) (HMR_9578No18)
   2.8607e-07 prot_O95278 [extracellular] + pmet_HMR_9578 [cytosol] -> [protein] [cytosol] + H+ [cytosol] + Pi [cytosol]
   Genes: EPM2A

53. (No19) (HMR_9578No19)
   1.0767e-06 prot_Q9NRW4 [extracellular] + pmet_HMR_9578 [cytosol] -> [protein] [cytosol] + H+ [cytosol] + Pi [cytosol]
   Genes: DUSP22

54. (No20) (HMR_9578No20)
   pmet_HMR_9578 [cytosol] + 1.634e-06 prot_O15355 [extracellular] -> [protein] [cytosol] + H+ [cytosol] + Pi [cytosol]
   Genes: PPM1G

55. (No21) (HMR_9578No21)
   pmet_HMR_9578 [cytosol] + 1.634e-06 prot_O00743 [extracellular] -> [protein] [cytosol] + H+ [cytosol] + Pi [cytosol]
   Genes: PPP6C

56. (No22) (HMR_9578No22)
   1.0767e-06 prot_P28562 [extracellular] + pmet_HMR_9578 [cytosol] -> [protein] [cytosol] + H+ [cytosol] + Pi [cytosol]
   Genes: DUSP1

57. (No23) (HMR_9578No23)
   1.0767e-06 prot_Q13115 [extracellular] + pmet_HMR_9578 [cytosol] -> [protein] [cytosol] + H+ [cytosol] + Pi [cytosol]
   Genes: DUSP4

58. (No24) (HMR_9578No24)
   pmet_HMR_9578 [cytosol] + 1.634e-06 prot_P48454 [extracellular] -> [protein] [cytosol] + H+ [cytosol] + Pi [cytosol]
   Genes: PPP3CC

59. (No25) (HMR_9578No25)
   pmet_HMR_9578 [cytosol] + 1.634e-06 prot_Q8IXW5 [extracellular] -> [protein] [cytosol] + H+ [cytosol] + Pi [cytosol]
   Genes: RPAP2

60. (No26) (HMR_9578No26)
   2.8607e-07 prot_Q9Y6J8 [extracellular] + pmet_HMR_9578 [cytosol] -> [protein] [cytosol] + H+ [cytosol] + Pi [cytosol]
   Genes: STYXL1

61. (No27) (HMR_9578No27)
   pmet_HMR_9578 [cytosol] + 1.634e-06 prot_Q9H0C8 [extracellular] -> [protein] [cytosol] + H+ [cytosol] + Pi [cytosol]
   Genes: ILKAP

62. (No28) (HMR_9578No28)
   pmet_HMR_9578 [cytosol] + 2.8607e-07 prot_P30154 [extracellular] -> [protein] [cytosol] + H+ [cytosol] + Pi [cytosol]
   Genes: PPP2R1B

63. (No29) (HMR_9578No29)
   pmet_HMR_9578 [cytosol] + 1.634e-06 prot_O75688 [extracellular] -> [protein] [cytosol] + H+ [cytosol] + Pi [cytosol]
   Genes: PPM1B

64. (No30) (HMR_9578No30)
   1.0767e-06 prot_Q16690 [extracellular] + pmet_HMR_9578 [cytosol] -> [protein] [cytosol] + H+ [cytosol] + Pi [cytosol]
   Genes: DUSP5

65. (No31) (HMR_9578No31)
   1.0767e-06 prot_Q16828 [extracellular] + pmet_HMR_9578 [cytosol] -> [protein] [cytosol] + H+ [cytosol] + Pi [cytosol]
   Genes: DUSP6

66. (No32) (HMR_9578No32)
   1.0767e-06 prot_Q76I76 [extracellular] + pmet_HMR_9578 [cytosol] -> [protein] [cytosol] + H+ [cytosol] + Pi [cytosol]
   Genes: SSH2

67. (No33) (HMR_9578No33)
   1.0767e-06 prot_Q9Y6W6 [extracellular] + pmet_HMR_9578 [cytosol] -> [protein] [cytosol] + H+ [cytosol] + Pi [cytosol]
   Genes: DUSP10

68. (No34) (HMR_9578No34)
   2.8607e-07 prot_O75319 [extracellular] + pmet_HMR_9578 [cytosol] -> [protein] [cytosol] + H+ [cytosol] + Pi [cytosol]
   Genes: DUSP11

69. (No35) (HMR_9578No35)
   pmet_HMR_9578 [cytosol] + 1.634e-06 prot_Q9GZU7 [extracellular] -> [protein] [cytosol] + H+ [cytosol] + Pi [cytosol]
   Genes: CTDSP1

70. (No36) (HMR_9578No36)
   pmet_HMR_9578 [cytosol] + 1.634e-06 prot_P60510 [extracellular] -> [protein] [cytosol] + H+ [cytosol] + Pi [cytosol]
   Genes: PPP4C

71. (No37) (HMR_9578No37)
   pmet_HMR_9578 [cytosol] + 2.8607e-07 prot_Q00005 [extracellular] -> [protein] [cytosol] + H+ [cytosol] + Pi [cytosol]
   Genes: PPP2R2B

72. (No38) (HMR_9578No38)
   1.0767e-06 prot_Q9BVJ7 [extracellular] + pmet_HMR_9578 [cytosol] -> [protein] [cytosol] + H+ [cytosol] + Pi [cytosol]
   Genes: DUSP23

73. (No39) (HMR_9578No39)
   pmet_HMR_9578 [cytosol] + 1.634e-06 prot_Q9NP77 [extracellular] -> [protein] [cytosol] + H+ [cytosol] + Pi [cytosol]
   Genes: SSU72

74. (No40) (HMR_9578No40)
   pmet_HMR_9578 [cytosol] + 1.634e-06 prot_Q8N3J5 [extracellular] -> [protein] [cytosol] + H+ [cytosol] + Pi [cytosol]
   Genes: PPM1K

75. (No41) (HMR_9578No41)
   1.0767e-06 prot_Q16829 [extracellular] + pmet_HMR_9578 [cytosol] -> [protein] [cytosol] + H+ [cytosol] + Pi [cytosol]
   Genes: DUSP7

76. (No42) (HMR_9578No42)
   pmet_HMR_9578 [cytosol] + 1.634e-06 prot_Q96MI6 [extracellular] -> [protein] [cytosol] + H+ [cytosol] + Pi [cytosol]
   Genes: PPM1M

77. (No43) (HMR_9578No43)
   pmet_HMR_9578 [cytosol] + 1.634e-06 prot_Q8WVY7 [extracellular] -> [protein] [cytosol] + H+ [cytosol] + Pi [cytosol]
   Genes: UBLCP1

78. (No44) (HMR_9578No44)
   1.0767e-06 prot_Q8NEJ0 [extracellular] + pmet_HMR_9578 [cytosol] -> [protein] [cytosol] + H+ [cytosol] + Pi [cytosol]
   Genes: DUSP18

79. (No45) (HMR_9578No45)
   pmet_HMR_9578 [cytosol] + 2.8607e-07 prot_Q9Y5P8 [extracellular] -> [protein] [cytosol] + H+ [cytosol] + Pi [cytosol]
   Genes: ENSG00000167393

80. (No46) (HMR_9578No46)
   pmet_HMR_9578 [cytosol] + 1.634e-06 prot_O15297 [extracellular] -> [protein] [cytosol] + H+ [cytosol] + Pi [cytosol]
   Genes: PPM1D

81. (No47) (HMR_9578No47)
   pmet_HMR_9578 [cytosol] + 1.634e-06 prot_P62136 [extracellular] -> [protein] [cytosol] + H+ [cytosol] + Pi [cytosol]
   Genes: PPP1CA

82. (No48) (HMR_9578No48)
   1.0767e-06 prot_Q8TE77 [extracellular] + pmet_HMR_9578 [cytosol] -> [protein] [cytosol] + H+ [cytosol] + Pi [cytosol]
   Genes: SSH3

83. (No49) (HMR_9578No49)
   pmet_HMR_9578 [cytosol] + 1.634e-06 prot_O14595 [extracellular] -> [protein] [cytosol] + H+ [cytosol] + Pi [cytosol]
   Genes: CTDSP2

84. (No50) (HMR_9578No50)
   pmet_HMR_9578 [cytosol] + 2.8607e-07 prot_P41236 [extracellular] -> [protein] [cytosol] + H+ [cytosol] + Pi [cytosol]
   Genes: PPP1R2

85. (No2) (HMR_9577No2)
   pmet_HMR_9577 [cytosol] + 2.8058e-05 prot_O14920 [extracellular] + 2.8058e-05 prot_O15111 [extracellular] -> ADP [cytosol] + phosphoprotein [cytosol]
   Genes: IKBKB and CHUK

86. (No3) (HMR_9577No3)
   pmet_HMR_9577 [cytosol] + 1.7361 prot_P19784 [extracellular] + 1.7361 prot_P68400 [extracellular] -> ADP [cytosol] + phosphoprotein [cytosol]
   Genes: CSNK2A2 and CSNK2A1

87. (No4) (HMR_9577No4)
   pmet_HMR_9577 [cytosol] + 0.00099206 prot_P49336 [extracellular] + 0.00099206 prot_Q9BWU1 [extracellular] -> ADP [cytosol] + phosphoprotein [cytosol]
   Genes: CDK8 and CDK19

88. (No5) (HMR_9577No5)
   pmet_HMR_9577 [cytosol] + 1.7361 prot_P04049 [extracellular] + 1.7361 prot_P15056 [extracellular] -> ADP [cytosol] + phosphoprotein [cytosol]
   Genes: RAF1 and BRAF

89. (No6) (HMR_9577No6)
   pmet_HMR_9577 [cytosol] + 2.1368e-06 prot_P31323 [extracellular] -> ADP [cytosol] + phosphoprotein [cytosol]
   Genes: PRKAR2B

90. (No7) (HMR_9577No7)
   pmet_HMR_9577 [cytosol] + 0.0010684 prot_Q99558 [extracellular] -> ADP [cytosol] + phosphoprotein [cytosol]
   Genes: MAP3K14

91. (No8) (HMR_9577No8)
   pmet_HMR_9577 [cytosol] + 0.0010684 prot_P80192 [extracellular] -> ADP [cytosol] + phosphoprotein [cytosol]
   Genes: MAP3K9

92. (No9) (HMR_9577No9)
   pmet_HMR_9577 [cytosol] + 0.00099206 prot_Q8IVW4 [extracellular] -> ADP [cytosol] + phosphoprotein [cytosol]
   Genes: CDKL3

93. (No10) (HMR_9577No10)
   pmet_HMR_9577 [cytosol] + 1.7361 prot_Q96L34 [extracellular] -> ADP [cytosol] + phosphoprotein [cytosol]
   Genes: MARK4

94. (No11) (HMR_9577No11)
   pmet_HMR_9577 [cytosol] + 0.00099206 prot_Q9UQ88 [extracellular] -> ADP [cytosol] + phosphoprotein [cytosol]
   Genes: CDK11A

95. (No12) (HMR_9577No12)
   5.291e-05 prot_Q9NR20 [extracellular] + pmet_HMR_9577 [cytosol] -> ADP [cytosol] + phosphoprotein [cytosol]
   Genes: DYRK4

96. (No13) (HMR_9577No13)
   pmet_HMR_9577 [cytosol] + 1.7361 prot_Q8IVH8 [extracellular] -> ADP [cytosol] + phosphoprotein [cytosol]
   Genes: MAP4K3

97. (No14) (HMR_9577No14)
   pmet_HMR_9577 [cytosol] + 1.7361 prot_Q9Y4K4 [extracellular] -> ADP [cytosol] + phosphoprotein [cytosol]
   Genes: MAP4K5

98. (No15) (HMR_9577No15)
   5.291e-05 prot_P49759 [extracellular] + pmet_HMR_9577 [cytosol] -> ADP [cytosol] + phosphoprotein [cytosol]
   Genes: CLK1

99. (No16) (HMR_9577No16)
   pmet_HMR_9577 [cytosol] + 2.8058e-05 prot_P24723 [extracellular] -> ADP [cytosol] + phosphoprotein [cytosol]
   Genes: PRKCH

100. (No17) (HMR_9577No17)
   pmet_HMR_9577 [cytosol] + 1.7361 prot_Q86Y07 [extracellular] -> ADP [cytosol] + phosphoprotein [cytosol]
   Genes: VRK2

101. (No18) (HMR_9577No18)
   0.003268 prot_P46734 [extracellular] + pmet_HMR_9577 [cytosol] -> ADP [cytosol] + phosphoprotein [cytosol]
   Genes: MAP2K3

102. (No19) (HMR_9577No19)
   pmet_HMR_9577 [cytosol] + 1.7361 prot_O75962 [extracellular] -> ADP [cytosol] + phosphoprotein [cytosol]
   Genes: TRIO

103. (No20) (HMR_9577No20)
   pmet_HMR_9577 [cytosol] + 0.00028345 prot_P45984 [extracellular] -> ADP [cytosol] + phosphoprotein [cytosol]
   Genes: MAPK9

104. (No21) (HMR_9577No21)
   pmet_HMR_9577 [cytosol] + 5.0505e-06 prot_P19525 [extracellular] -> ADP [cytosol] + phosphoprotein [cytosol]
   Genes: EIF2AK2

105. (No22) (HMR_9577No22)
   pmet_HMR_9577 [cytosol] + 1.7361 prot_Q9BVS4 [extracellular] -> ADP [cytosol] + phosphoprotein [cytosol]
   Genes: RIOK2

106. (No23) (HMR_9577No23)
   pmet_HMR_9577 [cytosol] + 0.00099206 prot_Q00537 [extracellular] -> ADP [cytosol] + phosphoprotein [cytosol]
   Genes: CDK17

107. (No24) (HMR_9577No24)
   pmet_HMR_9577 [cytosol] + 1.7361 prot_Q9H4A3 [extracellular] -> ADP [cytosol] + phosphoprotein [cytosol]
   Genes: WNK1

108. (No25) (HMR_9577No25)
   pmet_HMR_9577 [cytosol] + 1.7361 prot_Q9H2X6 [extracellular] -> ADP [cytosol] + phosphoprotein [cytosol]
   Genes: HIPK2

109. (No26) (HMR_9577No26)
   pmet_HMR_9577 [cytosol] + 2.8058e-05 prot_Q16513 [extracellular] -> ADP [cytosol] + phosphoprotein [cytosol]
   Genes: PKN2

110. (No27) (HMR_9577No27)
   0.003268 prot_P45985 [extracellular] + pmet_HMR_9577 [cytosol] -> ADP [cytosol] + phosphoprotein [cytosol]
   Genes: MAP2K4

111. (No28) (HMR_9577No28)
   pmet_HMR_9577 [cytosol] + 1.7361 prot_Q9H2G2 [extracellular] -> ADP [cytosol] + phosphoprotein [cytosol]
   Genes: SLK

112. (No29) (HMR_9577No29)
   pmet_HMR_9577 [cytosol] + 2.8058e-05 prot_Q04759 [extracellular] -> ADP [cytosol] + phosphoprotein [cytosol]
   Genes: PRKCQ

113. (No30) (HMR_9577No30)
   pmet_HMR_9577 [cytosol] + 0.00099206 prot_Q14004 [extracellular] -> ADP [cytosol] + phosphoprotein [cytosol]
   Genes: CDK13

114. (No31) (HMR_9577No31)
   pmet_HMR_9577 [cytosol] + 2.8058e-05 prot_Q05513 [extracellular] -> ADP [cytosol] + phosphoprotein [cytosol]
   Genes: PRKCZ

115. (No32) (HMR_9577No32)
   pmet_HMR_9577 [cytosol] + 1.7361 prot_Q13464 [extracellular] -> ADP [cytosol] + phosphoprotein [cytosol]
   Genes: ROCK1

116. (No33) (HMR_9577No33)
   pmet_HMR_9577 [cytosol] + 1.7361 prot_O15021 [extracellular] -> ADP [cytosol] + phosphoprotein [cytosol]
   Genes: MAST4

117. (No34) (HMR_9577No34)
   pmet_HMR_9577 [cytosol] + 0.00028345 prot_Q16659 [extracellular] -> ADP [cytosol] + phosphoprotein [cytosol]
   Genes: MAPK6

118. (No35) (HMR_9577No35)
   pmet_HMR_9577 [cytosol] + 1.7361 prot_P19784 [extracellular] -> ADP [cytosol] + phosphoprotein [cytosol]
   Genes: CSNK2A2

119. (No36) (HMR_9577No36)
   pmet_HMR_9577 [cytosol] + 1.7361 prot_O95819 [extracellular] -> ADP [cytosol] + phosphoprotein [cytosol]
   Genes: MAP4K4

120. (No37) (HMR_9577No37)
   pmet_HMR_9577 [cytosol] + 1.4172e-05 prot_P17612 [extracellular] -> ADP [cytosol] + phosphoprotein [cytosol]
   Genes: PRKACA

121. (No38) (HMR_9577No38)
   pmet_HMR_9577 [cytosol] + 1.7361 prot_Q7KZI7 [extracellular] -> ADP [cytosol] + phosphoprotein [cytosol]
   Genes: MARK2

122. (No39) (HMR_9577No39)
   pmet_HMR_9577 [cytosol] + 1.7361 prot_O94804 [extracellular] -> ADP [cytosol] + phosphoprotein [cytosol]
   Genes: STK10

123. (No40) (HMR_9577No40)
   pmet_HMR_9577 [cytosol] + 0.0010684 prot_O43283 [extracellular] -> ADP [cytosol] + phosphoprotein [cytosol]
   Genes: MAP3K13

124. (No41) (HMR_9577No41)
   pmet_HMR_9577 [cytosol] + 1.7361 prot_P27448 [extracellular] -> ADP [cytosol] + phosphoprotein [cytosol]
   Genes: MARK3

125. (No42) (HMR_9577No42)
   0.003268 prot_O14733 [extracellular] + pmet_HMR_9577 [cytosol] -> ADP [cytosol] + phosphoprotein [cytosol]
   Genes: MAP2K7

126. (No43) (HMR_9577No43)
   pmet_HMR_9577 [cytosol] + 1.7361 prot_P10398 [extracellular] -> ADP [cytosol] + phosphoprotein [cytosol]
   Genes: ARAF

127. (No44) (HMR_9577No44)
   pmet_HMR_9577 [cytosol] + 1.7361 prot_Q9BUB5 [extracellular] -> ADP [cytosol] + phosphoprotein [cytosol]
   Genes: MKNK1

128. (No45) (HMR_9577No45)
   pmet_HMR_9577 [cytosol] + 0.00099206 prot_Q9UQ07 [extracellular] -> ADP [cytosol] + phosphoprotein [cytosol]
   Genes: MOK

129. (No46) (HMR_9577No46)
   pmet_HMR_9577 [cytosol] + 1.7361 prot_O94768 [extracellular] -> ADP [cytosol] + phosphoprotein [cytosol]
   Genes: STK17B

130. (No47) (HMR_9577No47)
   pmet_HMR_9577 [cytosol] + 0.0010684 prot_Q9Y6R4 [extracellular] -> ADP [cytosol] + phosphoprotein [cytosol]
   Genes: MAP3K4

131. (No48) (HMR_9577No48)
   pmet_HMR_9577 [cytosol] + 1.7361 prot_Q6P0Q8 [extracellular] -> ADP [cytosol] + phosphoprotein [cytosol]
   Genes: MAST2

132. (No49) (HMR_9577No49)
   pmet_HMR_9577 [cytosol] + 1.7361 prot_Q9BQI3 [extracellular] -> ADP [cytosol] + phosphoprotein [cytosol]
   Genes: EIF2AK1

133. (No50) (HMR_9577No50)
   pmet_HMR_9577 [cytosol] + 0.00028345 prot_Q9UBE8 [extracellular] -> ADP [cytosol] + phosphoprotein [cytosol]
   Genes: NLK

134. (No51) (HMR_9577No51)
   pmet_HMR_9577 [cytosol] + 1.7361 prot_O14965 [extracellular] -> ADP [cytosol] + phosphoprotein [cytosol]
   Genes: AURKA

135. (No52) (HMR_9577No52)
   pmet_HMR_9577 [cytosol] + 1.7361 prot_Q8IW41 [extracellular] -> ADP [cytosol] + phosphoprotein [cytosol]
   Genes: MAPKAPK5

136. (No53) (HMR_9577No53)
   pmet_HMR_9577 [cytosol] + 0.0010684 prot_Q9NYL2 [extracellular] -> ADP [cytosol] + phosphoprotein [cytosol]
   Genes: MAP3K20

137. (No54) (HMR_9577No54)
   pmet_HMR_9577 [cytosol] + 0.0010684 prot_Q13233 [extracellular] -> ADP [cytosol] + phosphoprotein [cytosol]
   Genes: MAP3K1

138. (No55) (HMR_9577No55)
   pmet_HMR_9577 [cytosol] + 1.7361 prot_Q96SB4 [extracellular] -> ADP [cytosol] + phosphoprotein [cytosol]
   Genes: SRPK1

139. (No56) (HMR_9577No56)
   pmet_HMR_9577 [cytosol] + 1.7361 prot_O00311 [extracellular] -> ADP [cytosol] + phosphoprotein [cytosol]
   Genes: CDC7

140. (No57) (HMR_9577No57)
   pmet_HMR_9577 [cytosol] + 1.7361 prot_O60307 [extracellular] -> ADP [cytosol] + phosphoprotein [cytosol]
   Genes: MAST3

141. (No58) (HMR_9577No58)
   pmet_HMR_9577 [cytosol] + 1.7361 prot_Q9HBH9 [extracellular] -> ADP [cytosol] + phosphoprotein [cytosol]
   Genes: MKNK2

142. (No59) (HMR_9577No59)
   pmet_HMR_9577 [cytosol] + 0.00028345 prot_P28482 [extracellular] -> ADP [cytosol] + phosphoprotein [cytosol]
   Genes: MAPK1

143. (No60) (HMR_9577No60)
   pmet_HMR_9577 [cytosol] + 0.00099206 prot_Q00532 [extracellular] -> ADP [cytosol] + phosphoprotein [cytosol]
   Genes: CDKL1

144. (No61) (HMR_9577No61)
   pmet_HMR_9577 [cytosol] + 1.7361 prot_Q99986 [extracellular] -> ADP [cytosol] + phosphoprotein [cytosol]
   Genes: VRK1

145. (No62) (HMR_9577No62)
   pmet_HMR_9577 [cytosol] + 1.7361 prot_O75582 [extracellular] -> ADP [cytosol] + phosphoprotein [cytosol]
   Genes: RPS6KA5

146. (No63) (HMR_9577No63)
   pmet_HMR_9577 [cytosol] + 1.7361 prot_Q9HBY8 [extracellular] -> ADP [cytosol] + phosphoprotein [cytosol]
   Genes: SGK2

147. (No64) (HMR_9577No64)
   pmet_HMR_9577 [cytosol] + 1.7361 prot_Q13043 [extracellular] -> ADP [cytosol] + phosphoprotein [cytosol]
   Genes: STK4

148. (No65) (HMR_9577No65)
   pmet_HMR_9577 [cytosol] + 1.7361 prot_P68400 [extracellular] -> ADP [cytosol] + phosphoprotein [cytosol]
   Genes: CSNK2A1

149. (No66) (HMR_9577No66)
   pmet_HMR_9577 [cytosol] + 1.7361 prot_O14730 [extracellular] -> ADP [cytosol] + phosphoprotein [cytosol]
   Genes: RIOK3

150. (No67) (HMR_9577No67)
   pmet_HMR_9577 [cytosol] + 1.7361 prot_Q9P1W9 [extracellular] -> ADP [cytosol] + phosphoprotein [cytosol]
   Genes: PIM2

151. (No68) (HMR_9577No68)
   pmet_HMR_9577 [cytosol] + 0.00099206 prot_Q00536 [extracellular] -> ADP [cytosol] + phosphoprotein [cytosol]
   Genes: CDK16

152. (No69) (HMR_9577No69)
   pmet_HMR_9577 [cytosol] + 1.7361 prot_Q9Y6E0 [extracellular] -> ADP [cytosol] + phosphoprotein [cytosol]
   Genes: STK24

153. (No70) (HMR_9577No70)
   pmet_HMR_9577 [cytosol] + 0.00028345 prot_P27361 [extracellular] -> ADP [cytosol] + phosphoprotein [cytosol]
   Genes: MAPK3

154. (No71) (HMR_9577No71)
   pmet_HMR_9577 [cytosol] + 1.7361 prot_Q96BR1 [extracellular] -> ADP [cytosol] + phosphoprotein [cytosol]
   Genes: SGK3

155. (No72) (HMR_9577No72)
   pmet_HMR_9577 [cytosol] + 5.0505e-06 prot_O43353 [extracellular] -> ADP [cytosol] + phosphoprotein [cytosol]
   Genes: RIPK2

156. (No73) (HMR_9577No73)
   pmet_HMR_9577 [cytosol] + 1.7361 prot_Q13188 [extracellular] -> ADP [cytosol] + phosphoprotein [cytosol]
   Genes: STK3

157. (No74) (HMR_9577No74)
   pmet_HMR_9577 [cytosol] + 1.7361 prot_Q92918 [extracellular] -> ADP [cytosol] + phosphoprotein [cytosol]
   Genes: MAP4K1

158. (No75) (HMR_9577No75)
   pmet_HMR_9577 [cytosol] + 1.7361 prot_Q09013 [extracellular] -> ADP [cytosol] + phosphoprotein [cytosol]
   Genes: DMPK

159. (No76) (HMR_9577No76)
   pmet_HMR_9577 [cytosol] + 2.1368e-06 prot_Q8IV63 [extracellular] -> ADP [cytosol] + phosphoprotein [cytosol]
   Genes: VRK3

160. (No77) (HMR_9577No77)
   5.291e-05 prot_Q9Y463 [extracellular] + pmet_HMR_9577 [cytosol] -> ADP [cytosol] + phosphoprotein [cytosol]
   Genes: DYRK1B

161. (No78) (HMR_9577No78)
   pmet_HMR_9577 [cytosol] + 1.7361 prot_P31751 [extracellular] -> ADP [cytosol] + phosphoprotein [cytosol]
   Genes: AKT2

162. (No79) (HMR_9577No79)
   pmet_HMR_9577 [cytosol] + 2.8058e-05 prot_Q9BZL6 [extracellular] -> ADP [cytosol] + phosphoprotein [cytosol]
   Genes: PRKD2

163. (No80) (HMR_9577No80)
   pmet_HMR_9577 [cytosol] + 1.7361 prot_Q9Y2H9 [extracellular] -> ADP [cytosol] + phosphoprotein [cytosol]
   Genes: MAST1

164. (No81) (HMR_9577No81)
   pmet_HMR_9577 [cytosol] + 0.00099206 prot_Q00534 [extracellular] -> ADP [cytosol] + phosphoprotein [cytosol]
   Genes: CDK6

165. (No82) (HMR_9577No82)
   pmet_HMR_9577 [cytosol] + 1.7361 prot_P53667 [extracellular] -> ADP [cytosol] + phosphoprotein [cytosol]
   Genes: LIMK1

166. (No83) (HMR_9577No83)
   5.291e-05 prot_Q15569 [extracellular] + pmet_HMR_9577 [cytosol] -> ADP [cytosol] + phosphoprotein [cytosol]
   Genes: TESK1

167. (No84) (HMR_9577No84)
   pmet_HMR_9577 [cytosol] + 0.00028345 prot_P45983 [extracellular] -> ADP [cytosol] + phosphoprotein [cytosol]
   Genes: MAPK8